Glutathione metabolism in Staphylococcus aureus 08BA02176
Subsystem of Path2Models BMID000000142372, a genome-scale metabolic model of Staphylococcus aureus 08BA02176. It holds 9 reactions and 7 genes.
The model assigns no subsystems; reactions are grouped by the KEGG pathway of their KEGG reaction, so a group may be only a fragment of its pathway. Arrows are two-way because the pipeline did not curate directions.

reaction | equation | compartment | EC | gene rule | PMID
6-phospho-D-gluconate:NADP+ 2-oxidoreductase (decarboxylating) | CO(2) + D-ribulose 5-phosphate(2-) + NADPH ⇌ 6-phosphonatooxy-D-gluconate + NADP(+) | intracellular | 1.1.1.-, 1.1.1.44 | C248_1552 | -
D-glucose-6-phosphate:NADP+ 1-oxidoreductase | H(+) + 6-O-phosphono-D-glucono-1,5-lactone + NADPH ⇌ NADP(+) + beta-D-glucose 6-phosphate(2-) | intracellular | 1.1.1.49 | C248_1546 | -
Isocitrate:NADP+ oxidoreductase (decarboxylating) | CO(2) + 2-oxoglutarate + NADPH ⇌ NADP(+) + isocitrate(3-) | intracellular | 1.1.1.42 | C248_1736 | -
(5-Glutamyl)-peptide:amino-acid 5-glutamyltransferase | H2O + R-S-Glutathione ⇌ H(+) + R-S-Cysteinylglycine + L-glutamate | intracellular | 2.3.2.2 | C248_0193 | -
R04951 | H2O + R-S-Cysteinylglycine ⇌ S-alkyl-L-cysteine + glycine | intracellular | 3.4.11.1, 3.4.11.2, 3.4.11.23, 3.4.13.- | C248_0941 | -
L-cysteinylglycine dipeptidase | H2O + L-cysteinylglycine ⇌ glycine + L-cysteine zwitterion | intracellular | 3.4.11.1, 3.4.11.2, 3.4.11.23, 3.4.13.-, 3.4.13.18, 3.4.13.3 | C248_0941 | -
glutathione gamma-glutamylaminopeptidase | H2O + glutathione ⇌ L-cysteinylglycine + L-glutamate | intracellular | 2.3.2.2, 3.4.11.4, 3.4.19.13 | C248_0193 | -
glutathione:L-amino-acid 5-glutamyltransferase | H(+) + an L-amino acid + glutathione ⇌ 5-L-glutamyl amino acid + L-cysteinylglycine | intracellular | 2.3.2.2 | C248_0193 | -
glutathione:hydrogen-peroxide oxidoreductase | hydrogen peroxide + 2 glutathione ⇌ glutathione disulfide(2-) + 2 H2O | intracellular | 1.11.1.9 | C248_1339 or C248_2685 | -

Genes: C248_1552, C248_1546, C248_0193, C248_1339, C248_2685, C248_1736, C248_0941